Glyoxylate and dicarboxylate metabolism in Eubacterium sulci ATCC 35585
Subsystem of KBase model GCF_001189495.1, a genome-scale metabolic model of Eubacterium sulci ATCC 35585. It holds 4 reactions and 5 genes.
The model file names no subsystems; reactions are grouped by the subsystem or pathway that their identifiers have in BiGG, VMH, KEGG or MetaCyc, so a group may be only a fragment of its pathway.

1. (3R)-3-Hydroxybutanoyl-CoA hydro-lyase, EC 4.2.1.55
   (R)-3-Hydroxybutanoyl-CoA <=> H2O + Crotonyl-CoA  (cytosol)
   Genes: ADJ67_RS04125
   KEGG R03027

2. (R,R)-tartrate hydro-lyase (oxaloacetate-forming), EC 4.2.1.32
   Tartrate => H2O + Oxaloacetate  (cytosol)
   Genes: ADJ67_RS05920 or ADJ67_RS05915
   KEGG R00339

3. aldehyde dehydrogenase (glyoxylate, NAD)
   H2O + NAD + Glyoxalate <=> NADH + 2 H+ + Oxalate  (cytosol)
   Genes: ADJ67_RS02115

4. 2-Phosphoglycolate phosphohydrolase, EC 3.1.3.18
   H2O + 2-Phosphoglycolate => Phosphate + Glycolate  (cytosol)
   Genes: ADJ67_RS01055
   KEGG R01334

Genes: ADJ67_RS04125, ADJ67_RS05920, ADJ67_RS05915, ADJ67_RS02115, ADJ67_RS01055